AGORA 1.03 Eubacterium dolichum DSM 3991, a genome-scale metabolic model of Eubacterium dolichum DSM 3991: subsystems with one or two reactions

1. 2-Aminoadipate 6-semialdehyde, EC 1.2.1.31, 1.4.1.18
   L-allysine → H2O + H+ + 1-piperideine-6-carboxylate  (cytosol)
Subsystem: Tropane, piperidine and pyridine alkaloid biosynthesis

1. Aminobutyraldehyde Dehydrogenase, EC 1.2.1.-, 1.2.1.19, 1.2.1.3
   4-Aminobutanal + H2O + NAD+ → 4-Aminobutanoate + 2 H+ + NADH  (cytosol)
   Genes: 428127.7.peg.1552
2. 4-Aminobutyraldehyde:nad[c]+ oxidoreductase
   4-Aminobutanal + H2O + NADP+ ⇌ 4-Aminobutanoate + 2 H+ + NADPH  (cytosol)
   Genes: 428127.7.peg.1552
Subsystem: beta-Alanine metabolism

1. Acetyl Coenzyme A C-Acetyltransferase, EC 2.3.1.9
   2 Acetyl-CoA ⇌ Acetoacetyl-CoA + CoA  (cytosol)
   Genes: 428127.7.peg.1746 or 428127.7.peg.1746
2. tryptophan transaminase, EC 2.6.1.27
   2-Oxoglutarate + L-tryptophan ⇌ L-glutamate(1-) + Indolepyruvate  (cytosol)
   Genes: 428127.7.peg.108
Subsystem: Tryptophan metabolism

1. 2 aminoethylphosphonate pyruvate transaminase
   (2-Aminoethyl)phosphonate + pyruvate → L-alanine + Phosphonoacetaldehyde  (cytosol)
   Genes: 428127.7.peg.564
Subsystem: Phosphonate and phosphinate metabolism

1. Alanyl Aminopeptidase (Cys-Gly), EC 3.4.11.1, 3.4.11.2, 3.4.11.23
   L-cysteinylglycine + H2O → L-cysteine + Glycine  (cytosol)
   Genes: 428127.7.peg.1633 or 428127.7.peg.535 or 428127.7.peg.866
Subsystem: Glutathione metabolism

1. carbamate hydro-lyase
   Carbamate + 2 H+ ⇌ CO2 + Ammonium  (cytosol)
Subsystem: Nitrogen metabolism

1. Coproporphyrinogen Oxidase (O2 Required), EC 1.3.3.3
   Coproporphyrinogen III + 2 H+ + O2 → 2 CO2 + 2 H2O + Protoporphyrinogen IX  (cytosol)
   Genes: 428127.7.peg.1080
Subsystem: Heme synthesis

1. Dimethylallyltranstransferase, EC 2.5.1.1
   Dimethylallyl diphosphate + Isopentenyl diphosphate → Geranyl diphosphate + Diphosphate  (cytosol)
   Genes: 428127.7.peg.1044
2. Geranyltranstransferase, EC 2.5.1.10
   Geranyl diphosphate + Isopentenyl diphosphate → Farnesyl diphosphate + Diphosphate  (cytosol)
   Genes: 428127.7.peg.1044
Subsystem: Cholesterol metabolism

1. Glucose-1-Phosphate Thymidylyltransferase, EC 2.7.7.24
   dTTP + D-Glucose 1-phosphate + H+ → dTDP-glucose(2-) + Diphosphate  (cytosol)
   Genes: 428127.7.peg.731
2. DTDPglucose 4, 6-Dehydratase, EC 4.2.1.46
   dTDP-glucose(2-) → dTDP-4-dehydro-6-deoxy-alpha-D-glucose(2-) + H2O  (cytosol)
   Genes: 428127.7.peg.729
Subsystem: Nucleotide sugar metabolism

1. L-Glutamate 5-Semialdehyde Dehydratase (Spontaneous)
   L-Glutamate 5-semialdehyde → 1-Pyrroline-5-carboxylate + H2O + H+  (cytosol)
Subsystem: Urea cycle

1. UTP-Glucose-1-Phosphate Uridylyltransferase
   D-Glucose 1-phosphate + H+ + UTP ⇌ Diphosphate + UDPglucose  (cytosol)
   Genes: 428127.7.peg.740
2. UDPglucose 4-Epimerase, EC 5.1.3.2
   UDPglucose ⇌ UDP-D-galactose(2-)  (cytosol)
   Genes: 428127.7.peg.1442 or 428127.7.peg.739
Subsystem: Galactose metabolism

1. Glutamyl-tRNA synthetase, EC 6.1.1, 6.1.1.17, 6.1.1.24
   ATP + L-glutamate(1-) + tRNA (Glu) → AMP + L-Glutamyl-tRNA(Glu) + Diphosphate  (cytosol)
   Genes: 428127.7.peg.1482
Subsystem: tRNA Charging

1. Carboxylic Acid Dissociation
   CO2 + H2O ⇌ H+ + Bicarbonate  (cytosol)
Subsystem: Miscellaneous

1. inositol 2 dehydrogenase, EC 1.1.1.18
   myo-inositol + NAD+ → 2-Inosose + H+ + NADH  (cytosol)
   Genes: 428127.7.peg.1306
Subsystem: Inositol phosphate metabolism

1. R04987
   2-Octaprenylphenol + H+ + NADPH + O2 → 2-Octaprenyl-6-hydroxyphenol + H2O + NADP+  (cytosol)
   Genes: 428127.7.peg.677
Subsystem: Ubiquinone and other terpenoid-quinone biosynthesis

1. phosphonoacetaldehyde hydrolase
   H2O + Phosphonoacetaldehyde → acetaldehyde + phosphate  (cytosol)
   Genes: 428127.7.peg.563
Subsystem: Aminophosphonate metabolism

1. Inorganic Diphosphatase, EC 3.6.1.1
   H2O + Diphosphate → H+ + 2 phosphate  (cytosol)
   Genes: 428127.7.peg.828
Subsystem: Oxidative phosphorylation

1. raffinose hydrolyzing enzyme, EC 3.2.1.26
   H2O + Raffinose → D-Fructose + Melibiose  (cytosol)
   Genes: 428127.7.peg.380 or 428127.7.peg.862
Subsystem: Plant polysaccharide degradation

1. RE3351C
   5-Hydroxyisourate + H2O ⇌ (R)-Allantoin + CO2  (cytosol)
Subsystem: Others

1. Acetyl-CoA:acetoacetyl-CoA transferase, alpha subunit (EC 2.8.3.8)
   Naphthyl-2-methyl-succinic acid + Succinyl-CoA ⇌ Naphthyl-2-methyl-succinyl-CoA + Succinate  (cytosol)
   Genes: 428127.7.peg.1752
Subsystem: Naphthalene degradation

1. dTDP-4-dehydrorhamnose reductase, reversible
   dTDP-4-dehydro-6-deoxy-L-mannose(2-) + H+ + NADPH ⇌ dTDP-L-rhamnose + NADP+  (cytosol)
   Genes: 428127.7.peg.728
Subsystem: Lipopolysaccharide biosynthesis

1. hydrogen peroxide reductase (thioredoxin), EC 1.11.1.15, 1.11.1.16
   Hydrogen peroxide + Reduced thioredoxin → 2 H2O + Oxidized thioredoxin  (cytosol)
   Genes: 428127.7.peg.1247
Subsystem: ROS detoxification

1. thiazole phosphate synthesis
   ATP + L-cysteine + 1-deoxy-D-xylulose 5-phosphate + L-tyrosine → 4-Hydroxy-benzyl alcohol + 4-Methyl-5-(2-phosphoethyl)-thiazole + L-alanine + AMP + CO2 + H2O + H+ + Diphosphate  (cytosol)
   Genes: 428127.7.peg.1114
2. Thiamin Pyrophosphokinase (Ec 2.7.6.2)
   ATP + Thiamin → AMP + H+ + Thiamine diphosphate  (cytosol)
   Genes: 428127.7.peg.1272
Subsystem: Thiamine metabolism

1. Thioredoxin reductase (EC 1.8.1.9)
   H+ + NADPH + Oxidized thioredoxin ⇌ NADP+ + Reduced thioredoxin  (cytosol)
   Genes: 428127.7.peg.1971
Subsystem: Sulfur metabolism

1. D-Glyceraldehyde:NAD+ Oxidoreductase Ec:1.2.1.3
   D-Glyceraldehyde + H2O + NAD+ ⇌ D-glycerate + 2 H+ + NADH  (cytosol)
   Genes: 428127.7.peg.1552
2. ATP:(R)-Glycerate 3-Phosphotransferase Ec:2.7.1.31
   ATP + D-glycerate → 3-Phospho-D-glycerate + ADP + H+  (cytosol)
   Genes: 428127.7.peg.120
Subsystem: Unassigned